One subsystem of Sulfadiazine-degrading microbial community (Dengtongchu/Community_gsmm), a genome-scale metabolic model of an organism or community that the file does not name: 35 reactions and 36 genes.
The model file names no subsystems; reactions are grouped by the subsystem or pathway that their identifiers have in BiGG, VMH, KEGG or MetaCyc, so a group may be only a fragment of its pathway.

- D-Erythrose 4-phosphate + H2O + Phosphoenolpyruvate -> 2-Dehydro-3-deoxy-D-arabino-heptonate 7-phosphate + Phosphate in the cytosol. 3-deoxy-D-arabino-heptulosonate 7-phosphate synthetase (EC 2.5.1.54), encoded by G_XPP27936_1 [XPP27936_1_Leucobacter_sp__isolate_H4].
- 2-Dehydro-3-deoxy-D-arabino-heptonate 7-phosphate -> 3-Dehydroquinate + Phosphate in the cytosol. 3-dehydroquinate synthase (EC 4.2.3.4), encoded by G_XPP25994_1 [XPP25994_1_Leucobacter_sp__isolate_H4].
- 3-Dehydroquinate -> 3-Dehydroshikimate + H2O in the cytosol. 3-dehydroquinate dehydratase, irreversible (EC 4.2.1.10), encoded by G_XPP26104_1 [XPP26104_1_Leucobacter_sp__isolate_H4] or G_XPP26631_1 [XPP26631_1_Leucobacter_sp__isolate_H4].
- 3-Dehydroshikimate -> 3,4-Dihydroxybenzoate + H2O in the cytosol. Dehydroshikimate dehydratase (EC 4.2.1.118), no gene assigned.
- 3-Dehydroshikimate + H+ + Nicotinamide adenine dinucleotide phosphate - reduced <-> Nicotinamide adenine dinucleotide phosphate + Shikimate in the cytosol. Shikimate dehydrogenase (EC 1.1.1.25, 1.1.1.282), encoded by G_XPP25997_1 [XPP25997_1_Leucobacter_sp__isolate_H4].
- ATP + Shikimate -> ADP + H+ + Shikimate 5-phosphate in the cytosol. Shikimate kinase (EC 2.7.1.71), encoded by G_XPP25995_1 [XPP25995_1_Leucobacter_sp__isolate_H4].
- Phosphoenolpyruvate + Shikimate 5-phosphate <-> 5-O-(1-Carboxyvinyl)-3-phosphoshikimate + Phosphate in the cytosol. 3-phosphoshikimate 1-carboxyvinyltransferase (EC 2.5.1.19), encoded by G_XPP26077_1 [XPP26077_1_Leucobacter_sp__isolate_H4].
- 5-O-(1-Carboxyvinyl)-3-phosphoshikimate -> Chorismate + Phosphate in the cytosol. Chorismate synthase (EC 4.2.3.5), encoded by G_XPP25996_1 [XPP25996_1_Leucobacter_sp__isolate_H4].
- Chorismate + L-Glutamine -> Anthranilate + L-Glutamate + H+ + Pyruvate in the cytosol. Anthranilate synthase (EC 4.1.3.27), encoded by G_XPP25761_1 [XPP25761_1_Leucobacter_sp__isolate_H4] or (G_XPP25746_1 [XPP25746_1_Leucobacter_sp__isolate_H4] and G_XPP27014_1 [XPP27014_1_Leucobacter_sp__isolate_H4]).
- Anthranilate + 5-Phospho-alpha-D-ribose 1-diphosphate -> Diphosphate + N-(5-Phospho-D-ribosyl)anthranilate in the cytosol. Anthranilate phosphoribosyltransferase (EC 2.4.2.18), encoded by G_XPP25836_1 [XPP25836_1_Leucobacter_sp__isolate_H4].
- N-(5-Phospho-D-ribosyl)anthranilate -> 1-(2-Carboxyphenylamino)-1-deoxy-D-ribulose 5-phosphate in the cytosol. Phosphoribosylanthranilate isomerase (irreversible) (EC 5.3.1.24), encoded by G_XPP26291_1 [XPP26291_1_Leucobacter_sp__isolate_H4].
- 1-(2-Carboxyphenylamino)-1-deoxy-D-ribulose 5-phosphate + H+ -> C'-(3-Indolyl)-glycerol 3-phosphate + CO2 + H2O in the cytosol. Indole-3-glycerol-phosphate synthase (EC 4.1.1.48), encoded by G_XPP25764_1 [XPP25764_1_Leucobacter_sp__isolate_H4].
- C'-(3-Indolyl)-glycerol 3-phosphate -> Glyceraldehyde 3-phosphate + Indole in the cytosol. Tryptophan synthase (indoleglycerol phosphate) (EC 4.1.2.8, 4.2.1.20), encoded by G_XPP25765_1 [XPP25765_1_Leucobacter_sp__isolate_H4] and G_XPP25766_1 [XPP25766_1_Leucobacter_sp__isolate_H4].
- Indole + L-Serine -> H2O + L-Tryptophan in the cytosol. Tryptophan synthase (indole) (EC 4.2.1.122, 4.2.1.20), encoded by G_XPP25765_1 [XPP25765_1_Leucobacter_sp__isolate_H4] and G_XPP25766_1 [XPP25766_1_Leucobacter_sp__isolate_H4].
- Chorismate -> Prephenate in the cytosol. Chorismate mutase (EC 5.4.99.5), no gene assigned.
- Nicotinamide adenine dinucleotide + Prephenate -> 3-(4-Hydroxyphenyl)pyruvate + CO2 + Nicotinamide adenine dinucleotide - reduced in the cytosol. Prephenate dehydrogenase (EC 1.3.1.12), encoded by G_XPP26590_1 [XPP26590_1_Leucobacter_sp__isolate_H4].
- H+ + Prephenate -> CO2 + H2O + Phenylpyruvate in the cytosol. Prephenate dehydratase (EC 4.2.1.51, 4.2.1.91), encoded by G_XPP26722_1 [XPP26722_1_Leucobacter_sp__isolate_H4].
- D-Erythrose 4-phosphate + H2O + Phosphoenolpyruvate -> 2-Dehydro-3-deoxy-D-arabino-heptonate 7-phosphate + Phosphate in the cytosol. 3-deoxy-D-arabino-heptulosonate 7-phosphate synthetase (EC 2.5.1.54), encoded by G_XPB92943_1 [XPB92943_1_Nocardioides_sp__T5].
- 2-Dehydro-3-deoxy-D-arabino-heptonate 7-phosphate -> 3-Dehydroquinate + Phosphate in the cytosol. 3-dehydroquinate synthase (EC 4.2.3.4), encoded by G_XPB92787_1 [XPB92787_1_Nocardioides_sp__T5].
- 3-Dehydroquinate -> 3-Dehydroshikimate + H2O in the cytosol. 3-dehydroquinate dehydratase, irreversible (EC 4.2.1.10), encoded by G_XPB92786_1 [XPB92786_1_Nocardioides_sp__T5] or G_XPB94111_1 [XPB94111_1_Nocardioides_sp__T5].
- 3-Dehydroshikimate -> 3,4-Dihydroxybenzoate + H2O in the cytosol. Dehydroshikimate dehydratase (EC 4.2.1.118), no gene assigned.
- 3-Dehydroshikimate + H+ + Nicotinamide adenine dinucleotide phosphate - reduced <-> Nicotinamide adenine dinucleotide phosphate + Shikimate in the cytosol. Shikimate dehydrogenase (EC 1.1.1.25, 1.1.1.282), encoded by G_XPB92791_1 [XPB92791_1_Nocardioides_sp__T5].
- ATP + Shikimate -> ADP + H+ + Shikimate 5-phosphate in the cytosol. Shikimate kinase (EC 2.7.1.71), encoded by G_XPB92788_1 [XPB92788_1_Nocardioides_sp__T5].
- Phosphoenolpyruvate + Shikimate 5-phosphate <-> 5-O-(1-Carboxyvinyl)-3-phosphoshikimate + Phosphate in the cytosol. 3-phosphoshikimate 1-carboxyvinyltransferase (EC 2.5.1.19), encoded by G_XPB95825_1 [XPB95825_1_Nocardioides_sp__T5].
- 5-O-(1-Carboxyvinyl)-3-phosphoshikimate -> Chorismate + Phosphate in the cytosol. Chorismate synthase (EC 4.2.3.5), encoded by G_XPB92789_1 [XPB92789_1_Nocardioides_sp__T5].
- Chorismate + L-Glutamine -> Anthranilate + L-Glutamate + H+ + Pyruvate in the cytosol. Anthranilate synthase (EC 4.1.3.27), encoded by G_XPB94222_1 [XPB94222_1_Nocardioides_sp__T5] or (G_XPB94221_1 [XPB94221_1_Nocardioides_sp__T5] and G_XPB94222_1 [XPB94222_1_Nocardioides_sp__T5]).
- Anthranilate + 5-Phospho-alpha-D-ribose 1-diphosphate -> Diphosphate + N-(5-Phospho-D-ribosyl)anthranilate in the cytosol. Anthranilate phosphoribosyltransferase (EC 2.4.2.18), encoded by G_XPB92993_1 [XPB92993_1_Nocardioides_sp__T5] or G_XPB94222_1 [XPB94222_1_Nocardioides_sp__T5].
- N-(5-Phospho-D-ribosyl)anthranilate -> 1-(2-Carboxyphenylamino)-1-deoxy-D-ribulose 5-phosphate in the cytosol. Phosphoribosylanthranilate isomerase (irreversible) (EC 5.3.1.24), encoded by G_XPB92892_1 [XPB92892_1_Nocardioides_sp__T5].
- 1-(2-Carboxyphenylamino)-1-deoxy-D-ribulose 5-phosphate + H+ -> C'-(3-Indolyl)-glycerol 3-phosphate + CO2 + H2O in the cytosol. Indole-3-glycerol-phosphate synthase (EC 4.1.1.48), encoded by G_XPB94222_1 [XPB94222_1_Nocardioides_sp__T5] or G_XPB96496_1 [XPB96496_1_Nocardioides_sp__T5].
- C'-(3-Indolyl)-glycerol 3-phosphate -> Glyceraldehyde 3-phosphate + Indole in the cytosol. Tryptophan synthase (indoleglycerol phosphate) (EC 4.1.2.8, 4.2.1.20), encoded by G_XPB96497_1 [XPB96497_1_Nocardioides_sp__T5] and G_XPB96665_1 [XPB96665_1_Nocardioides_sp__T5].
- Indole + L-Serine -> H2O + L-Tryptophan in the cytosol. Tryptophan synthase (indole) (EC 4.2.1.122, 4.2.1.20), encoded by G_XPB96497_1 [XPB96497_1_Nocardioides_sp__T5] and G_XPB96665_1 [XPB96665_1_Nocardioides_sp__T5].
- Chorismate + Ammonium -> Anthranilate + H2O + H+ + Pyruvate in the cytosol. Anthranilate synthase 2 (EC 4.1.3.27), encoded by G_XPB94222_1 [XPB94222_1_Nocardioides_sp__T5].
- Chorismate -> Prephenate in the cytosol. Chorismate mutase (EC 5.4.99.5), encoded by G_XPB92571_1 [XPB92571_1_Nocardioides_sp__T5] or G_XPB94632_1 [XPB94632_1_Nocardioides_sp__T5].
- Nicotinamide adenine dinucleotide + Prephenate -> 3-(4-Hydroxyphenyl)pyruvate + CO2 + Nicotinamide adenine dinucleotide - reduced in the cytosol. Prephenate dehydrogenase (EC 1.3.1.12), encoded by G_XPB92570_1 [XPB92570_1_Nocardioides_sp__T5].
- H+ + Prephenate -> CO2 + H2O + Phenylpyruvate in the cytosol. Prephenate dehydratase (EC 4.2.1.51, 4.2.1.91), encoded by G_XPB94632_1 [XPB94632_1_Nocardioides_sp__T5].

Genes: G_XPP25836_1, G_XPP25761_1, G_XPP25746_1, G_XPP27014_1, G_XPP25996_1, G_XPP27936_1, G_XPP25994_1, G_XPP26104_1, G_XPP26631_1, G_XPP25764_1, G_XPP26590_1, G_XPP26722_1, G_XPP26291_1, G_XPP26077_1, G_XPP25997_1, G_XPP25995_1, G_XPP25765_1, G_XPP25766_1, G_XPB92993_1, G_XPB94222_1, G_XPB94221_1, G_XPB92571_1, G_XPB94632_1, G_XPB92789_1, G_XPB92943_1, G_XPB92787_1, G_XPB92786_1, G_XPB94111_1, G_XPB96496_1, G_XPB92570_1, G_XPB92892_1, G_XPB95825_1, G_XPB92791_1, G_XPB92788_1, G_XPB96497_1, G_XPB96665_1

Subsystem: Phenylalanine, tyrosine and tryptophan biosynthesis